One subsystem of KBase model GCF_000953655.1, a genome-scale metabolic model of Legionella hackeliae: 8 reactions and 5 genes.
The model file names no subsystems; reactions are grouped by the subsystem or pathway that their identifiers have in BiGG, VMH, KEGG or MetaCyc, so a group may be only a fragment of its pathway.

1. rxn03012, EC 3.5.99.-
   L-2-Amino-6-oxopimelate => H2O + H+ + tetrahydrodipicolinate  (cytosol)
   KEGG R04336

2. Succinyl-CoA:2,3,4,5-tetrahydropyridine-2,6-dicarboxylate N-succinyltransferase, EC 2.3.1.117
   CoA + N-Succinyl-L-2-amino-6-oxopimelate => H2O + Succinyl-CoA + tetrahydrodipicolinate  (cytosol)
   Genes: LHA_RS09600
   KEGG R04365

3. N-Succinyl-LL-2,6-diaminoheptanedioate amidohydrolase, EC 3.5.1.18
   H2O + N-Succinyl-L-2,6-diaminopimelate <=> Succinate + LL-2,6-Diaminopimelate  (cytosol)
   Genes: LHA_RS09605
   KEGG R02734

4. LL-2,6-Diaminoheptanedioate 2-epimerase, EC 5.1.1.7
   LL-2,6-Diaminopimelate <=> meso-2,6-Diaminopimelate  (cytosol)
   Genes: LHA_RS01790
   KEGG R02735

5. UDP-N-acetylmuramoyl-L-alanyl-D-glutamate:(L)-meso-2,6-diaminoheptanedioate gamma-ligase (ADP-forming), EC 6.3.2.13
   ATP + meso-2,6-Diaminopimelate + UDP-N-acetylmuramoyl-L-alanyl-D-glutamate => ADP + Phosphate + H+ + UDP-N-acetylmuramoyl-L-alanyl-D-gamma-glutamyl-meso-2-6-diaminopimelate  (cytosol)
   Genes: LHA_RS10210
   KEGG R02788

6. UDP-N-acetylmuramoyl-L-alanyl-D-glutamyl-meso-2,6-diaminoheptanedioate:D-alanyl-D-alanine ligase(ADP-forming), EC 6.3.2.10, 6.3.2.15
   ATP + Ala-Ala + UDP-N-acetylmuramoyl-L-alanyl-D-gamma-glutamyl-meso-2-6-diaminopimelate => ADP + Phosphate + H+ + UDP-N-acetylmuramoyl-L-alanyl-D-glutamyl-6-carboxy-L-lysyl-D-alanyl- D-alanine  (cytosol)
   KEGG R04617

7. meso-2,6-diaminoheptanedioate carboxy-lyase (L-lysine-forming), EC 4.1.1.20
   H+ + meso-2,6-Diaminopimelate => CO2 + L-Lysine  (cytosol)
   Genes: LHA_RS10655
   KEGG R00451

8. 2,3,4,5-Tetrahydrodipicolinate:NADP+ oxidoreductase, EC 1.3.1.26
   NADPH + H+ + Dihydrodipicolinate => NADP + tetrahydrodipicolinate  (cytosol)
   KEGG R04199

Subsystem: Lysine biosynthesis